AGORA 1.03 Clostridium innocuum 2959: Reactions with no subsystem
Organism: Clostridium innocuum 2959
4 reactions and 20 genes.

- ADP [cytosol] + 4 H+ [extracellular space] + phosphate [cytosol] -> ATP [cytosol] + H2O [cytosol] + 3 H+ [cytosol]. ATP synthase (four protons for one ATP), encoded by (999413.4.peg.1292 and 999413.4.peg.1293 and 999413.4.peg.1294 and 999413.4.peg.1295 and 999413.4.peg.1296 and 999413.4.peg.1297 and 999413.4.peg.1298 and 999413.4.peg.1299) or (999413.4.peg.4231 and 999413.4.peg.4232 and 999413.4.peg.4233 and 999413.4.peg.4234 and 999413.4.peg.4235 and 999413.4.peg.4236 and 999413.4.peg.4237 and 999413.4.peg.4238).
- 2 H+ [cytosol] + 0.5 O2 [cytosol] + Ubiquinol-8 [cytosol] -> H2O [cytosol] + 2 H+ [extracellular space] + Ubiquinone-8 [cytosol]. cytochrome oxidase bd (ubiquinol-8: 2 protons), encoded by unknown genes and (g.32468.CDS.2974 or g.32468.CDS.1445) and unknown gene and (g.32468.CDS.2615 or g.32468.CDS.2124).
- Reduced ferredoxin -> Oxidized ferredoxin + Hydrogen in the cytosol. hydrogen:ferredoxin oxidoreductase, no gene assigned.
- 0.0079397 10-Formyltetrahydrofolate + 0.0079397 2-Demethylmenaquinone 8 + 0.0079397 5-Methyltetrahydrofolate + 0.0079397 acyl carrier protein + 0.0018061 Peptidoglycan polymer (n subunits) + 0.0079397 Adenosylcobalamin + 0.0018061 Anteisoheptadecanoyllipoteichoic acid (n=24), linked, unsubstituted + 0.0018061 Anteisoheptadecanoyllipoteichoic acid (n=24), linked, N-acetyl-D-glucosamine + 0.0018061 Anteisoheptadecanoyllipoteichoic acid (n=24), linked, D-alanine substituted + 0.0018061 Anteisoheptadecanoyllipoteichoic acid (n=24), linked, glucose substituted + 0.26756 L-alanine + 0.0079397 S-Adenosyl-L-methionine + 0.1934 L-argininium(1+) + 0.14833 L-asparagine + 0.14833 L-aspartate(1-) + 41.2914 ATP + 0.0079397 calcium(2+) + 0.0079397 Chloride + 0.0085871 cardiolipin (tetraoctadecanoyl, n-C18:0) + 0.0085871 cardiolipin (14-methyl-hexadecanoyl, anteiso-C17) + 0.0085871 cardiolipin (15-methyl-hexadecanoyl, iso-C17) + 0.0079397 CoA + 0.0079397 Co2+ + 0.026124 CTP + 0.0079397 Cu2+ + 0.056954 L-cysteine + 0.01522 dATP + 0.011655 dCTP + 0.011655 dGTP + DNA replication + 0.01522 dTTP + 0.0079397 FAD + 0.0079397 Fe2+ + 0.0079397 Fe3+ + 0.26101 L-glutamine + 0.26101 L-glutamate(1-) + 0.40933 Glycine + 0.0018061 glycerol teichoic acid (n=45), linked, unsubstituted + 0.0018061 glycerol teichoic acid (n=45), linked, D-ala substituted + 0.0018061 glycerol teichoic acid (n=45), linked, glucose substituted + 0.0079397 Reduced glutathione + 0.042403 GTP + 41.257 H+ + 0.081948 L-histidine + 0.0018061 Isoheptadecanoyllipoteichoic acid (n=24), linked, unsubstituted + 0.0018061 Isoheptadecanoyllipoteichoic acid (n=24), linked, N-acetyl-D-glucosamine + 0.0018061 Isoheptadecanoyllipoteichoic acid (n=24), linked, D-alanine substituted + 0.0018061 Isoheptadecanoyllipoteichoic acid (n=24), linked, glucose substituted + 0.27043 L-isoleucine + 0.0079397 potassium + 0.34746 L-leucine + 0.3237 L-lysinium(1+) + 0.1135 L-methionine + 0.0079397 magnesium + 0.0079397 Mn2+ + 0.0079397 Menaquinone 8 + 0.0079397 NAD+ + 0.0079397 NADP+ + 0.0085871 phosphatidylethanolamine (dioctadecanoyl, n-C18:0) + 0.0085871 Phosphatidylethanolamine (14-methyl-hexadecanoyl, anteiso-C17) + 0.0085871 Phosphatidylethanolamine (15-methyl-hexadecanoyl, iso-C17) + 0.0085871 Phosphatidylglycerol (dioctadecanoyl, n-C18:0) + 0.0085871 Phosphatidylglycerol (14-methyl-hexadecanoyl, anteiso-C17) + 0.0085871 Phosphatidylglycerol (15-methyl-hexadecanoyl, iso-C17) + 0.17619 L-phenylalanine + 0.0079397 Protoheme + 0.16103 L-proline + Protein biosynthesis + 0.0079397 Putrescine + 0.0079397 Pyridoxal 5-phosphate + 0.0079397 Ubiquinone-8 + 0.0079397 Riboflavin + RNA transcription + 0.21675 L-serine + 0.0079397 Siroheme + 0.0079397 sulfate + 0.0079397 Spermidine + 0.0018061 Stearoyllipoteichoic acid (n=24), linked, unsubstituted + 0.0018061 Stearoyllipoteichoic acid (n=24), linked, N-acetyl-D-glucosamine + 0.0018061 Stearoyllipoteichoic acid (n=24), linked, D-alanine substituted + 0.0018061 Stearoyllipoteichoic acid (n=24), linked, glucose substituted + 0.0018061 minor teichoic acid (acetylgalactosamine glucose phosphate, n=30) + 0.0079397 5,6,7,8-Tetrahydrofolate + 0.0079397 Thiamine diphosphate + 0.18684 L-threonine + 0.054496 L-tryptophan + 0.11104 L-tyrosine + 0.0018061 Undecaprenyl diphosphate + 0.028225 UTP + 0.30772 L-valine + 0.0079397 Zinc -> 0.0072242 Peptidoglycan polymer (n-1 subunits) + 41.257 ADP + 0.0079397 apoprotein + Produced biomass + 0.0079397 Cobinamide + 0.0079397 5,6-Dimethylbenzimidazole + 45.354 H2O + 41.2491 phosphate + 0.1849 Diphosphate in the cytosol. biomass163, no gene assigned.

Genes: 999413.4.peg.1292, 999413.4.peg.1293, 999413.4.peg.1294, 999413.4.peg.1295, 999413.4.peg.1296, 999413.4.peg.1297, 999413.4.peg.1298, 999413.4.peg.1299, 999413.4.peg.4231, 999413.4.peg.4232, 999413.4.peg.4233, 999413.4.peg.4234, 999413.4.peg.4235, 999413.4.peg.4236, 999413.4.peg.4237, 999413.4.peg.4238, g.32468.CDS.2974, g.32468.CDS.1445, g.32468.CDS.2615, g.32468.CDS.2124